Pentose phosphate pathway in an organism or community that the file does not name
Subsystem of 23973 (SBRG/Pseudomonas_putida_GEMs), a genome-scale metabolic model of an organism or community that the file does not name. It holds 12 reactions and 13 genes.
The model file names no subsystems; reactions are grouped by the subsystem or pathway that their identifiers have in BiGG, VMH, KEGG or MetaCyc, so a group may be only a fragment of its pathway.

- D-Glucose 6-phosphate + NADP+ => 6-phospho-D-glucono-1,5-lactone + H+ + NADPH in the cytosol. glucose 6 phosphate dehydrogenase (EC 1.1.1.49), encoded by PP_1022 or PP_5351 or PP_4042.
- 6-phospho-D-glucono-1,5-lactone + H2O => 6-Phospho-D-gluconate + H+ in the cytosol. 6 phosphogluconolactonase (EC 3.1.1.31), encoded by PP_1023. MetaNetX MNXR94823.
- 6-Phospho-D-gluconate => 2-Dehydro-3-deoxy-D-gluconate 6-phosphate + H2O in the cytosol. 6 phosphogluconate dehydratase (EC 4.2.1.12), encoded by PP_1010. MetaNetX MNXR95063.
- 2-Dehydro-3-deoxy-D-gluconate 6-phosphate => Glyceraldehyde 3-phosphate + Pyruvate in the cytosol. 2 dehydro 3 deoxy phosphogluconate aldolase (EC 4.1.2.14), encoded by PP_1024.
- Glyceraldehyde 3-phosphate + Sedoheptulose 7-phosphate <=> D-Erythrose 4-phosphate + D-Fructose 6-phosphate in the cytosol. transaldolase (EC 2.2.1.2), encoded by PP_2168. MetaNetX MNXR97011.
- D-Erythrose 4-phosphate + D-Xylulose 5-phosphate <=> D-Fructose 6-phosphate + Glyceraldehyde 3-phosphate in the cytosol. transketolase (EC 2.2.1.1), encoded by PP_4965.
- Alpha-D-Ribose 5-phosphate + D-Xylulose 5-phosphate <=> Glyceraldehyde 3-phosphate + Sedoheptulose 7-phosphate in the cytosol. transketolase (EC 2.2.1.1), encoded by PP_4965. MetaNetX MNXR104868.
- 6-Phospho-D-gluconate + NADP+ => CO2 + NADPH + D-Ribulose 5-phosphate in the cytosol. phosphogluconate dehydrogenase (EC 1.1.1.44), encoded by PP_4043.
- D-Ribulose 5-phosphate <=> D-Xylulose 5-phosphate in the cytosol. ribulose 5 phosphate 3 epimerase (EC 5.1.3.1), encoded by PP_0415. MetaNetX MNXR96451.
- Alpha-D-Ribose 5-phosphate <=> D-Ribulose 5-phosphate in the cytosol. ribose 5 phosphate isomerase (EC 5.3.1.6), encoded by PP_5150. MetaNetX MNXR104084.
- D-Glucose 6-phosphate <=> Beta D glucose 6 phosphate in the cytosol. Glucose 6 phosphate isomerase (EC 5.3.1.9), encoded by PP_1808 or PP_4701. MetaNetX MNXR99910.
- Beta D glucose 6 phosphate + NADP+ => 6-phospho-D-glucono-1,5-lactone + H+ + NADPH in the cytosol. beta D Glucose 6 phosphateNADP 1 oxoreductase (EC 1.1.1.49), encoded by PP_1022 or PP_5351 or PP_4042.

Genes: PP_1024, PP_1010, PP_1022, PP_5351, PP_4042, PP_1808, PP_4701, PP_4043, PP_1023, PP_0415, PP_5150, PP_2168, PP_4965